2702.524 (emmamglass/bacterialvaginosis_interactions): Tyrosine metabolism
Organism: Gardnerella vaginalis
5 reactions and 5 genes.
The model file names no subsystems; reactions are grouped by the subsystem or pathway that their identifiers have in BiGG, VMH, KEGG or MetaCyc, so a group may be only a fragment of its pathway.
Identifiers like gvg:HMPREF0421_20841 are KEGG genes, often of other species, which seem to stand in for this genome's matching genes.

- 3,4-Dihydroxymandelaldehyde + NADH + H+ ⇌ 3,4-Dihydroxyphenylethyleneglycol + NAD in the cytosol. 3,4-Dihydroxyphenylglycolaldehyde Reductase (EC 1.1.1.1), encoded by gvg:HMPREF0421_20841 or gvg:HMPREF0421_21285.
- L-Dopa + O2 → 4-(L-Alanin-3-yl)-2-hydroxy-cis,cis-muconate 6-semialdehyde + H+ in the cytosol. 3,4-Dihydroxy-L-Phenylalanine:Oxygen 4,5-Oxidoreductase (Recyclizing) (EC 1.13.11.-, 1.13.11.29), encoded by mtv:RVBD_0781.
- p-hydroxyphenylpyruvate → 4-Hydroxy-enol-phenylpyruvate in the cytosol. 3-(4-Hydroxyphenyl)pyruvate keto-enol-isomerase (EC 5.3.2.1), encoded by nop:Nos7524_1812.
- 5-Carboxy-2-oxohept-3-enedioate + H+ → 2-Hydroxyhepta-2,4-dienedioate + CO2 in the cytosol. 5-Oxopent-3-ene-1,2,5-tricarboxylate carboxy-lyase (EC 4.1.1.68), encoded by aad:TC41_0457.
- 2-Oxohept-3-enedioate ⇌ 2-Hydroxyhepta-2,4-dienedioate in the cytosol. rxn02885 (EC 5.3.2.M1, 5.3.3.-), encoded by aad:TC41_0457.

Genes: gvg:HMPREF0421_20841, gvg:HMPREF0421_21285, mtv:RVBD_0781, nop:Nos7524_1812, aad:TC41_0457